One subsystem of Path2Models BMID000000141931, a genome-scale metabolic model of Gallionella capsiferriformans (strain ES-2): 24 reactions and 21 genes.
The model assigns no subsystems; reactions are grouped by the KEGG pathway of their KEGG reaction, so a group may be only a fragment of its pathway. Arrows are two-way because the pipeline did not curate directions.

1. S-adenosyl-L-methionine:3-(all-trans-octaprenyl)benzene-1,2-diol 2-O-methyltransferase, EC 2.1.1.222, 2.1.1.64
   H(+) + 2-methoxy-6-(all-trans-octaprenyl)phenol + S-adenosyl-L-homocysteine <=> S-adenosyl-L-methionine + 3-(all-trans-octaprenyl)benzene-1,2-diol  (intracellular)
   Genes: Galf_1303 or MetaCyc_GHXI_1339_MONOMER
   KEGG R04988

2. R04987, EC 1.14.13.-
   3-(all-trans-octaprenyl)benzene-1,2-diol + H2O + NADP(+) <=> H(+) + 2-octaprenylphenol + dioxygen + NADPH  (intracellular)
   Genes: Galf_2113 or Galf_2907 or MetaCyc_GHXI_2968_MONOMER
   KEGG R04987

3. 3-octaprenyl-4-hydroxybenzoate carboxy-lyase, EC 4.1.1.-
   H(+) + 4-hydroxy-3-octaprenylbenzoate <=> CO(2) + 2-octaprenylphenol  (intracellular)
   Genes: Galf_0287 or Galf_2640 or MetaCyc_GHXI_298_MONOMER or MetaCyc_GHXI_2700_MONOMER
   KEGG R04986

4. 4-hydroxy-3-polyprenylbenzoate carboxy-lyase, EC 4.1.1.-
   H(+) + 4-Hydroxy-3-polyprenylbenzoate <=> CO(2) + 2-Polyprenylphenol  (intracellular)
   Genes: Galf_0287 or Galf_2640
   KEGG R04985

5. 2-polyprenylphenol,NADPH:oxygen oxidoreductase (6-hydroxylating)
   H2O + NADP(+) + 2-Polyprenyl-6-hydroxyphenol <=> H(+) + dioxygen + 2-Polyprenylphenol + NADPH  (intracellular)
   Genes: Galf_2113 or Galf_2907
   KEGG R08768

6. R08775, EC 1.14.13.-
   H2O + NADP(+) + 2-Polyprenyl-3-methyl-5-hydroxy-6-methoxy-1,4-benzoquinone <=> H(+) + dioxygen + NADPH + 2-Polyprenyl-3-methyl-6-methoxy-1,4-benzoquinone  (intracellular)
   Genes: Galf_0429
   KEGG R08775

7. R08774, EC 2.1.1.201
   S-adenosyl-L-homocysteine + 2-Polyprenyl-3-methyl-6-methoxy-1,4-benzoquinone <=> S-adenosyl-L-methionine + 2-Polyprenyl-6-methoxy-1,4-benzoquinone  (intracellular)
   Genes: Galf_2898
   KEGG R08774

8. R08773, EC 1.14.13.-
   H2O + 2-Polyprenyl-6-methoxy-1,4-benzoquinone <=> dioxygen + 2-Polyprenyl-6-methoxyphenol  (intracellular)
   Genes: Galf_0141
   KEGG R08773

9. S-adenosyl-L-methionine:3-polyprenylcatechol 1-O-methyltransferase, EC 2.1.1.222
   H(+) + S-adenosyl-L-homocysteine + 2-Polyprenyl-6-methoxyphenol <=> S-adenosyl-L-methionine + 2-Polyprenyl-6-hydroxyphenol  (intracellular)
   Genes: Galf_1303
   KEGG R08769

10. R08781, EC 2.1.1.114, 2.1.1.64
   S-adenosyl-L-homocysteine + Ubiquinone <=> S-adenosyl-L-methionine + 2-Polyprenyl-3-methyl-5-hydroxy-6-methoxy-1,4-benzoquinone  (intracellular)
   Genes: Galf_1303
   KEGG R08781

11. R05614, EC 2.1.1.64
   H(+) + S-adenosyl-L-homocysteine + Ubiquinone-8 <=> S-adenosyl-L-methionine + 5-hydroxy-6-methoxy-3-methyl-2-octaprenyl-1,4-benzoquinone  (intracellular)
   Genes: Galf_1303
   KEGG R05614

12. R06859, EC 2.1.1.163
   H(+) + Phylloquinone + S-adenosyl-L-homocysteine <=> S-adenosyl-L-methionine + demethylphylloquinone  (intracellular)
   Genes: Galf_2898
   KEGG R06859

13. R06858, EC 2.5.1.-
   1,4-dihydroxy-2-naphthoate + Phytyl diphosphate <=> diphosphate(3-) + CO(2) + demethylphylloquinone  (intracellular)
   Genes: Galf_2592
   KEGG R06858

14. all-trans-polyprenyl diphosphate:1,4-dihydroxy-2-naphthoate polyprenyltransferase, EC 2.5.1.74
   1,4-dihydroxy-2-naphthoate + all-trans-Octaprenyl diphosphate <=> diphosphate(3-) + CO(2) + 2-Demethylmenaquinone  (intracellular)
   Genes: Galf_2592
   KEGG R05617

15. S-adenosyl-L-methione:demethylmenaquinone methyltransferase, EC 2.1.1.163
   H(+) + S-adenosyl-L-homocysteine + Menaquinone <=> S-adenosyl-L-methionine + 2-Demethylmenaquinone  (intracellular)
   Genes: Galf_2898
   KEGG R04993

16. methyltransferase, EC 2.1.1.163, 2.1.1.201
   H(+) + S-adenosyl-L-homocysteine + 2-Octaprenyl-3-methyl-6-methoxy-1,4-benzoquinone <=> S-adenosyl-L-methionine + 6-methoxy-2-octaprenyl-1,4-benzoquinone  (intracellular)
   Genes: Galf_2898
   KEGG R04990

17. R04989, EC 1.14.13.-
   2-methoxy-6-(all-trans-octaprenyl)phenol + dioxygen + NADPH <=> 6-methoxy-2-octaprenyl-1,4-benzoquinone + H2O + NADP(+)  (intracellular)
   Genes: Galf_0141
   KEGG R04989

18. R04984, EC 1.14.13.-
   H(+) + H2O + NADP(+) + 2-Hexaprenyl-3-methyl-5-hydroxy-6-methoxy-1,4-benzoquinone <=> H(+) + dioxygen + NADPH + 2-Hexaprenyl-3-methyl-6-methoxy-1,4-benzoquinone  (intracellular)
   Genes: Galf_0429
   KEGG R04984

19. Polyisopentenylpyrolinate:4-hydroxybenzoate nonaprenyltransferase, EC 2.5.1.-, 2.5.1.39
   H(+) + diphosphate(3-) + 4-Hydroxy-3-polyprenylbenzoate <=> 4-hydroxybenzoate + all-trans-Polyprenyl diphosphate  (intracellular)
   Genes: Galf_2654
   KEGG R05000

20. chorismate pyruvate-lyase (4-hydroxybenzoate-forming), EC 4.1.3.40
   4-hydroxybenzoate + pyruvate <=> chorismate(2-)  (intracellular)
   Genes: Galf_2653 or MetaCyc_GHXI_2713_MONOMER
   KEGG R01302

21. all-trans-octaprenyl-diphosphate:4-hydroxybenzoate 3-octaprenyltransferase, EC 2.5.1.-, 2.5.1.39
   4-hydroxybenzoate + all-trans-Octaprenyl diphosphate <=> diphosphate(3-) + 4-hydroxy-3-octaprenylbenzoate  (intracellular)
   Genes: Galf_2654 or MetaCyc_GHXI_2651_MONOMER or MetaCyc_GHXI_2915_MONOMER
   KEGG R05615

22. solanesyl-diphosphate:4-hydroxybenzoate nonaprenyltransferase, EC 2.5.1.39
   H(+) + diphosphate(3-) + nonaprenyl-4-hydroxybenzoate <=> 4-hydroxybenzoate + Solanesyl diphosphate  (intracellular)
   KEGG R07273

23. R05616, EC 2.5.1.-, 2.5.1.39
   all-trans-Hexaprenyl diphosphate + 4-hydroxybenzoate <=> diphosphate(3-) + 3-hexaprenyl-4-hydroxybenzoate  (intracellular)
   KEGG R05616

24. L-tyrosine:2-oxoglutarate aminotransferase, EC 2.6.1.1, 2.6.1.5, 2.6.1.57, 2.6.1.9
   2-oxoglutarate + L-tyrosine zwitterion <=> 3-(4-hydroxyphenyl)pyruvate + L-glutamate  (intracellular)
   Genes: Galf_2171 or Galf_0433 or Galf_1141
   KEGG R00734

Subsystem: Ubiquinone and other terpenoid-quinone biosynthesis